4 hydroxyphenylacetate catabolism in an organism or community that the file does not name
Subsystem of SRR9206399.asm1 (Gibbons-Lab/2021_microbiome_course_data), a genome-scale metabolic model of an organism or community that the file does not name. It holds 5 reactions and 1 gene.
The model file names no subsystems; reactions are grouped by the subsystem or pathway that their identifiers have in BiGG, VMH, KEGG or MetaCyc, so a group may be only a fragment of its pathway.

1. 4 hydroxyphenylacetate 3 monooxygenase nadh, EC 1.14.14.9
   4-Hydroxyphenylacetate + H+ + NADH + O2 → 3-4-Dihydroxyphenylacetate + H2O + NAD+  (cytosol)
   MetaNetX MNXR95019

2. 3 4 dihydroxyphenylacetate 2 3 dioxygenase, EC 1.13.11.15
   3-4-Dihydroxyphenylacetate + O2 → 2-Hydroxy-5-carboxymethylmuconate-Semialdehyde + H+  (cytosol)
   Rhea 15633, 15634; KEGG R03303; MetaNetX MNXR94835

3. 4 carboxy 2 hydroxymuconate 6 semialdehyde dehydrogenase, EC 1.1.1.312, 1.2.1.60
   2-Hydroxy-5-carboxymethylmuconate-Semialdehyde + H2O + NAD+ → 5-Carboxymethyl-2-hydroxymuconate + 2 H+ + NADH  (cytosol)
   Rhea 15681, 15682; KEGG R04418; MetaNetX MNXR94997

4. 5 carboxymethyl 2 hydroxymuconate delta isomerase, EC 5.3.3.10
   5-Carboxymethyl-2-hydroxymuconate → 5-Carboxy-2-oxohept-3-enedioate  (cytosol)
   KEGG R04379; MetaNetX MNXR142618

5. 5 carboxy 2 oxohept 3 enedioate decarboxylation
   5-Carboxy-2-oxohept-3-enedioate + H+ → 2-Hydroxyhepta-2-4-dienedioate + CO2  (cytosol)
   Genes: k141_55_260
   MetaNetX MNXR142617